A KEGG organism pathway
Organism: Acanthopagrus latus (yellowfin seabream) (Eukaryotes > Animals > Fishes > other Teleostei) (part 11 of 13)
The steps and any description are KEGG's general ones. This genome's genes are matched to them by orthology.

[Further reactions]
Lactosylceramide <=> Globotriaosylceramide. H2O + Globotriaosylceramide <=> D-Galactose + Lactosylceramide (R05961, EC 3.2.1.22). Catalysed by alpha-galactosidase: gla.
Globotriaosylceramide <=> Globoside. H2O + Globoside <=> N-Acetyl-D-galactosamine + Globotriaosylceramide (R05963, EC 3.2.1.52). Catalysed by hexosaminidase: hexa, hexb.
Galactosylgloboside <=> Monosialylgalactosylgloboside. CMP-N-acetylneuraminate + Galactosylgloboside <=> CMP + Monosialylgalactosylgloboside (R05967, EC 2.4.3.2). Catalysed by beta-galactoside alpha-2,3-sialyltransferase (sialyltransferase 4A): 119017466; beta-galactoside alpha-2,3-sialyltransferase (sialyltransferase 4B): st3gal2.
Monosialylgalactosylgloboside <=> V3(NeuAc)2-Gb5Cer. Monosialylgalactosylgloboside + CMP-N-acetylneuraminate <=> V3(NeuAc)2-Gb5Cer + CMP (R13175, EC 2.4.3.8). Catalysed by alpha-N-acetylneuraminate alpha-2,8-sialyltransferase (sialyltransferase 8A): st8sia1.
Lactosylceramide <=> iGb3-Cer. UDP-D-galactose + Lactosylceramide <=> UDP + iGb3-Cer (R11320, EC 2.4.1.87). Catalysed by alpha-1,3-galactosyltransferase 2: 119018129, 119021141.
GM3 <=> GM2. UDP-N-acetyl-D-galactosamine + GM3 <=> UDP + GM2 (R05939, EC 2.4.1.92). Catalysed by (N-Acetylneuraminyl)-galactosylglucosylceramide N-acetylgalactosaminyltransferase: b4galnt1b (119020492), b4galnt1a (119023434).
GM2 <=> GM1. UDP-D-galactose + GM2 <=> UDP + GM1 (R05941, EC 2.4.1.62). Catalysed by ganglioside galactosyltransferase: b3galt4 (119022167).
GM1 <=> GD1a. CMP-N-acetylneuraminate + GM1 <=> CMP + GD1a (R05942, EC 2.4.3.2). Catalysed by beta-galactoside alpha-2,3-sialyltransferase (sialyltransferase 4A): 119017466; beta-galactoside alpha-2,3-sialyltransferase (sialyltransferase 4B): st3gal2.
GD1a <=> GT1a. CMP-N-acetylneuraminate + GD1a <=> CMP + GT1a (R05943, EC 2.4.3.-). Catalysed by alpha-N-acetyl-neuraminate alpha-2,8-sialyltransferase (sialyltransferase 8E): st8sia5.
GM2 <=> GM1. GM1 + H2O <=> GM2 + D-Galactose (R06010, EC 3.2.1.23). Catalysed by beta-galactosidase: 119020509, 119020517.
GM3 <=> GM2. GM2 + H2O <=> GM3 + N-Acetyl-D-galactosamine (R06004, EC 3.2.1.52). Catalysed by hexosaminidase: hexa, hexb.
GD3 <=> GD2. UDP-N-acetyl-D-galactosamine + GD3 <=> UDP + GD2 (R05946, EC 2.4.1.92). Catalysed by (N-Acetylneuraminyl)-galactosylglucosylceramide N-acetylgalactosaminyltransferase: b4galnt1b, b4galnt1a.
GD2 <=> GD1b. UDP-D-galactose + GD2 <=> UDP + GD1b (R05948, EC 2.4.1.62). Catalysed by ganglioside galactosyltransferase: b3galt4.
GD1b <=> GT1b. CMP-N-acetylneuraminate + GD1b <=> CMP + GT1b (R05949, EC 2.4.3.2). Catalysed by beta-galactoside alpha-2,3-sialyltransferase (sialyltransferase 4A): 119017466; beta-galactoside alpha-2,3-sialyltransferase (sialyltransferase 4B): st3gal2.
GT1b <=> GQ1b. CMP-N-acetylneuraminate + GT1b <=> CMP + GQ1b (R05950, EC 2.4.99.-). Catalysed by alpha-N-acetyl-neuraminate alpha-2,8-sialyltransferase (sialyltransferase 8E): st8sia5.
GT3 <=> GT2. UDP-N-acetyl-D-galactosamine + GT3 <=> UDP + GT2 (R05952, EC 2.4.1.92). Catalysed by (N-Acetylneuraminyl)-galactosylglucosylceramide N-acetylgalactosaminyltransferase: b4galnt1b, b4galnt1a.
GT2 <=> GT1c. UDP-D-galactose + GT2 <=> UDP + GT1c (R05953, EC 2.4.1.62). Catalysed by ganglioside galactosyltransferase: b3galt4.
Choline phosphate <=> Choline. Choline phosphate + H2O <=> Choline + Orthophosphate (R06871, EC 3.1.3.75). Catalysed by phosphoethanolamine/phosphocholine phosphatase: 119009267, phospho1 (119013895).
Phosphatidylethanolamine <=> Phosphatidate. Phosphatidylethanolamine + H2O <=> Ethanolamine + Phosphatidate (R02051, EC 3.1.4.4). Catalysed by phospholipase D1/2: pld1a, pld1b, pld2; phospholipase D3/4: pld3, pld7, 119034421.
Phosphatidylethanolamine <=> Phosphatidylserine. Phosphatidylethanolamine + L-Serine <=> Phosphatidylserine + Ethanolamine (R07376, EC 2.7.8.29). Catalysed by phosphatidylserine synthase 2: ptdss2 (119025023).
CDP-diacylglycerol <=> Phosphatidylglycerophosphate. CDP-diacylglycerol + sn-Glycerol 3-phosphate <=> CMP + Phosphatidylglycerophosphate (R01801, EC 2.7.8.5). Catalysed by CDP-diacylglycerol---glycerol-3-phosphate 3-phosphatidyltransferase: 119009832.
CDP-diacylglycerol + Phosphatidylglycerol <=> Cardiolipin. Phosphatidylglycerol + CDP-diacylglycerol <=> Cardiolipin + CMP (R02030, EC 2.7.8.41). Catalysed by cardiolipin synthase (CMP-forming): crls1 (119033867).
D-Glucose 6-phosphate <=> D-Glucose. ATP + D-Glucose <=> ADP + D-Glucose 6-phosphate (R00299, EC 2.7.1.1, 2.7.1.2). Catalysed by hexokinase: hkdc1, 119018799, hk2, 119024612, 119031006; glucokinase: gck.
D-Glucose 6-phosphate <=> D-Glucose. D-Glucose 6-phosphate + H2O <=> D-Glucose + Orthophosphate (R00303, EC 3.1.3.9). Catalysed by glucose-6-phosphatase: g6pca.2, g6pca.1, g6pc3, 119025707.
D-Glucose 6-phosphate <=> D-Fructose 6-phosphate (R00771, EC 5.3.1.9). Catalysed by glucose-6-phosphate isomerase: gpib, gpia.
D-Glucose 6-phosphate <=> 1D-myo-Inositol 3-phosphate (R07324, EC 5.5.1.4). Catalysed by myo-inositol-1-phosphate synthase: 119005100.
D-Ornithine <=> 5-Amino-2-oxopentanoic acid. D-Ornithine + H2O + Oxygen <=> 5-Amino-2-oxopentanoic acid + Ammonia + Hydrogen peroxide (R02457, EC 1.4.3.3). Catalysed by D-amino-acid oxidase: 119020144.
Lactosylceramide <=> Glucosylceramide. Lactosylceramide + H2O <=> Glucosylceramide + D-Galactose (R03355, EC 3.2.1.23). Catalysed by beta-galactosidase: 119020509, 119020517.
Lactosylceramide <=> GA2. UDP-N-acetyl-D-galactosamine + Lactosylceramide <=> UDP + GA2 (R05938, EC 2.4.1.92). Catalysed by (N-Acetylneuraminyl)-galactosylglucosylceramide N-acetylgalactosaminyltransferase: b4galnt1b, b4galnt1a.
GA2 <=> Asialo-GM1. UDP-D-galactose + GA2 <=> UDP + Asialo-GM1 (R05956, EC 2.4.1.62). Catalysed by ganglioside galactosyltransferase: b3galt4.
Asialo-GM1 <=> GM1b. CMP-N-acetylneuraminate + Asialo-GM1 <=> CMP + GM1b (R05957, EC 2.4.3.2). Catalysed by beta-galactoside alpha-2,3-sialyltransferase (sialyltransferase 4A): 119017466; beta-galactoside alpha-2,3-sialyltransferase (sialyltransferase 4B): st3gal2.
GM1b <=> GD1c. CMP-N-acetylneuraminate + GM1b <=> CMP + GD1c (R05958). Catalysed by alpha-N-acetyl-neuraminate alpha-2,8-sialyltransferase (sialyltransferase 8E): st8sia5.
Lactosylceramide <=> Lactosylceramide sulfate. 3'-Phosphoadenylyl sulfate + Lactosylceramide <=> Adenosine 3',5'-bisphosphate + Lactosylceramide sulfate (R12960, EC 2.8.2.11). Catalysed by galactosylceramide sulfotransferase: gal3st1a, gal3st1b.
Lactosylceramide sulfate <=> Gangliotriaosylceramide-II3 sulfate. UDP-N-acetyl-D-galactosamine + Lactosylceramide sulfate <=> UDP + Gangliotriaosylceramide-II3 sulfate (R12962, EC 2.4.1.92). Catalysed by (N-Acetylneuraminyl)-galactosylglucosylceramide N-acetylgalactosaminyltransferase: b4galnt1b, b4galnt1a.
Lactosylceramide sulfate <=> Gangliotriaosylceramide-II3 sulfate. Gangliotriaosylceramide-II3 sulfate + H2O <=> Lactosylceramide sulfate + N-Acetyl-D-galactosamine (R12963, EC 3.2.1.52). Catalysed by hexosaminidase: hexa, hexb.
Lactosylceramide <=> Lactosylceramide sulfate. Lactosylceramide sulfate + H2O <=> Lactosylceramide + Sulfate (R12961, EC 3.1.6.8). Catalysed by arylsulfatase A: arsa.
Glutathione <=> Cys-Gly. Glutathione + H2O <=> Cys-Gly + L-Glutamate (R00494, EC 3.4.19.13). Catalysed by gamma-glutamyltranspeptidase / glutathione hydrolase: 119021252, 119023401, 119028543; gamma-glutamyltranspeptidase / glutathione hydrolase / leukotriene-C4 hydrolase: ggt1a (119020048), ggt5a (119020280), ggt1b (119029631), ggt5b (119029633).
Cys-Gly <=> Glycine + L-Cysteine. Cys-Gly + H2O <=> L-Cysteine + Glycine (R00899, EC 3.4.11.1, 3.4.11.2). Catalysed by leucyl aminopeptidase: zgc:152830 (119019011); aminopeptidase N: 119018290, 119018451, anpeplb (119023999), 119024783, 119024784; cytosol aminopeptidase: lap3 (119029612).
Glutathione <=> (5-L-Glutamyl)-L-amino acid. Glutathione + L-Amino acid <=> Cys-Gly + (5-L-Glutamyl)-L-amino acid (R01262, EC 2.3.2.2). Catalysed by gamma-glutamyltranspeptidase / glutathione hydrolase: 119021252, 119023401, 119028543; gamma-glutamyltranspeptidase / glutathione hydrolase / leukotriene-C4 hydrolase: ggt1a, ggt5a, ggt1b, ggt5b.
(5-L-Glutamyl)-L-amino acid <=> 5-Oxoproline. (5-L-Glutamyl)-L-amino acid <=> 5-Oxoproline + L-Amino acid (R03749, EC 4.3.2.9). Catalysed by gamma-glutamylcyclotransferase: ggctb, ggcta.
Glutathione <=> R-S-Glutathione. RX + Glutathione <=> Halide + R-S-Glutathione (R03522, EC 2.5.1.18). Catalysed by glutathione S-transferase: mgst3b (119005119), mgst2 (119007304), mgst3a (119010758), 119017088, 119017089, 119017090, 119017091, 119017093, 119017176, gstt2 (119019032), gstt1a (119020300), 119022685, gstt1b (119022745), 119033454, 119033790, gsta.1 (119033791); glutathione S-transferase kappa 1: 119006383; glutathione transferase: lancl1 (119015033).
R-S-Glutathione <=> R-S-Cysteinylglycine. R-S-Glutathione + H2O <=> R-S-Cysteinylglycine + L-Glutamate (R03916, EC 2.3.2.2). Catalysed by gamma-glutamyltranspeptidase / glutathione hydrolase: 119021252, 119023401, 119028543; gamma-glutamyltranspeptidase / glutathione hydrolase / leukotriene-C4 hydrolase: ggt1a, ggt5a, ggt1b, ggt5b.
R-S-Cysteinylglycine <=> S-Substituted L-cysteine. R-S-Cysteinylglycine + H2O <=> S-Substituted L-cysteine + Glycine (R04951, EC 3.4.11.1, 3.4.11.2). Catalysed by leucyl aminopeptidase: zgc:152830; aminopeptidase N: 119018290, 119018451, anpeplb, 119024783, 119024784; cytosol aminopeptidase: lap3.
S-Substituted L-cysteine <=> S-Substituted N-acetyl-L-cysteine. Acetyl-CoA + S-Substituted L-cysteine <=> CoA + S-Substituted N-acetyl-L-cysteine (R04950, EC 2.3.1.80). Catalysed by N-acetyltransferase 8: nat8 (119005023), 119020938, 119020941, 119020942, 119022272.
Glutathione disulfide <=> Glutathione. 2 Glutathione + NADP+ <=> Glutathione disulfide + NADPH + H+ (R00115, EC 1.8.1.7). Catalysed by glutathione reductase (NADPH): gsr (119007127).
Glutathione <=> 5-Oxoproline + Cys-Gly. Glutathione <=> Cys-Gly + 5-Oxoproline (R11861, EC 4.3.2.7). Catalysed by glutathione-specific gamma-glutamylcyclotransferase: chac2 (119010448), chac1 (119013038), 119034268.
Glutathione disulfide <=> Glutathione. Hydrogen peroxide + 2 Glutathione <=> Glutathione disulfide + 2 H2O (R00274, EC 1.11.1.9). Catalysed by glutathione peroxidase: gpx2 (119005164), gpx3 (119007212), gpx9 (119010259), gpx8 (119020010), gpx1b (119020484), gpx1a (119021178), gpx7 (119028705).
Glutathione disulfide <=> Glutathione. Insulin + 2 Glutathione <=> Reduced insulin + Glutathione disulfide (R02824, EC 1.8.4.2). Catalysed by protein-disulfide reductase (glutathione): txndc12 (119011458).
Glutathione disulfide <=> Glutathione. Lipid hydroperoxide + 2 Glutathione <=> Lipid + Glutathione disulfide + 2 H2O (R03167, EC 1.11.1.12). Catalysed by phospholipid-hydroperoxide glutathione peroxidase: 119011833, gpx4a (119029309).
Glutathione disulfide <=> Glutathione. Protein dithiol + Glutathione disulfide <=> Protein disulfide + 2 Glutathione (R03915, EC 1.8.4.2). Catalysed by protein-disulfide reductase (glutathione): txndc12.
Glutathione disulfide <=> Glutathione. 2 Glutathione + ROOH <=> Glutathione disulfide + H2O + ROH (R12578, EC 1.11.1.27). Catalysed by peroxiredoxin 6: 119010622, prdx6.
Lc4Cer <=> 3'-isoLM1. CMP-N-acetylneuraminate + Lc4Cer <=> CMP + 3'-isoLM1 (R06153, EC 2.4.3.6). Catalysed by N-acetyllactosaminide alpha-2,3-sialyltransferase (sialyltransferase 6): st3gal3b (119010974), st3gal3a (119028824); beta-galactoside alpha-2,3-sialyltransferase (sialyltransferase 4C): st3gal4 (119007585).
Paragloboside <=> nLc5Cer. UDP-N-acetyl-D-glucosamine + Paragloboside <=> UDP + nLc5Cer (R05975, EC 2.4.1.149). Catalysed by N-acetyllactosaminide beta-1,3-N-acetylglucosaminyltransferase: 119007722, b3gnt2a (119017718), 119030465, b3gnt2b (119033654); beta-1,3-N-acetylglucosaminyltransferase 3: 119028474, 119028475, 119029000.
nLc5Cer <=> nLc6Cer. UDP-D-galactose + nLc5Cer <=> UDP + nLc6Cer (R06033, EC 2.4.1.-). Catalysed by beta-1,4-galactosyltransferase 1: b4galt1l, 119008242; beta-1,4-galactosyltransferase 3: si:dkey-199f5.8, b4galt3; beta-1,4-galactosyltransferase 4: b4galt4.
IV2Fuc-nLc4Cer <=> III3,IV2Fuc-nLc4Cer. GDP-L-fucose + IV2Fuc-nLc4Cer <=> GDP + III3,IV2Fuc-nLc4Cer (R06095, EC 2.4.1.152, 2.4.1.-). Catalysed by 4-galactosyl-N-acetylglucosaminide 3-alpha-L-fucosyltransferase: 119015233, fut9a (119034243); galactoside alpha-1,3-fucosyltransferase 4: 119013393.
Paragloboside <=> III3Fuc-nLc4Cer. GDP-L-fucose + Paragloboside <=> GDP + III3Fuc-nLc4Cer (R06025, EC 2.4.1.152, 2.4.1.-). Catalysed by 4-galactosyl-N-acetylglucosaminide 3-alpha-L-fucosyltransferase: 119015233, fut9a; galactoside alpha-1,3-fucosyltransferase 4: 119013393.
L-Fucose <=> L-Fucono-1,5-lactone. L-Fucose + NAD+ <=> L-Fucono-1,5-lactone + NADH + H+ (R08926, EC 1.1.1.122). Catalysed by D-threo-aldose 1-dehydrogenase: hsd17b14.
Dolichyl diphosphate <=> Dolichyl phosphate. Dolichyl diphosphate + H2O <=> Dolichyl phosphate + Orthophosphate (R01004, EC 3.6.1.43). Catalysed by dolichyldiphosphatase: dolpp1 (119030523).
Peptide <=> L-Proline. Peptide + H2O <=> L-Proline + Peptide (R00135, EC 3.4.11.5). Catalysed by cytosol aminopeptidase: lap3.
Pyridoxal <=> Pyridoxal phosphate. Pyridoxal phosphate + H2O <=> Pyridoxal + Orthophosphate (R00173, EC 3.1.3.74). Catalysed by pyridoxal phosphatase: 119019544; pyridoxal phosphate phosphatase PHOSPHO2: phospho2.
P1,P3-Bis(5'-adenosyl) triphosphate <=> ADP. P1,P3-Bis(5'-adenosyl) triphosphate + H2O <=> ADP + AMP (R00187, EC 3.6.1.29). Catalysed by bis(5'-adenosyl)-triphosphatase: fhit (119021922); ectonucleotide pyrophosphatase/phosphodiesterase family member 4: enpp4 (119015481).
4-Hydroxy-2-oxoglutarate <=> Glyoxylate. 4-Hydroxy-2-oxoglutarate <=> Pyruvate + Glyoxylate (R00470, EC 4.1.3.16). Catalysed by 4-hydroxy-2-oxoglutarate aldolase: hoga1.
L-Asparagine <=> L-Aspartate. L-Asparagine + H2O <=> L-Aspartate + Ammonia (R00485, EC 3.5.1.1). Catalysed by L-asparaginase / beta-aspartyl-peptidase: si:dkey-103j14.5 (119033040), asrgl1 (119033581).
L-Asparagine <=> L-Aspartate. ATP + L-Aspartate + L-Glutamine + H2O <=> AMP + Diphosphate + L-Asparagine + L-Glutamate (R00578, EC 6.3.5.4). Catalysed by asparagine synthase (glutamine-hydrolysing): asns (119016508).
ITP <=> IDP. ITP + H2O <=> IDP + Orthophosphate (R00719, EC 3.6.1.5). Catalysed by apyrase: 119006496, 119006497, entpd1.
IDP <=> IMP. IDP + H2O <=> IMP + Orthophosphate (R00961, EC 3.6.1.5, 3.6.1.6, 3.6.1.64). Catalysed by apyrase: 119006496, 119006497, entpd1; ectonucleoside triphosphate diphosphohydrolase 5/6: entpd5a, entpd5b, entpd6; soluble calcium-activated nucleotidase 1: cant1a, cant1b; ectonucleoside triphosphate diphosphohydrolase 4: entpd4; U8 snoRNA-decapping enzyme: zgc:103759 (119022848).
ITP <=> IMP. ITP + H2O <=> IMP + Diphosphate (R00720, EC 3.6.1.66). Catalysed by XTP/dITP diphosphohydrolase: itpa.
ITP <=> IDP. ATP + IDP <=> ADP + ITP (R00722, EC 2.7.4.6). Catalysed by nucleoside-diphosphate kinase: 119010132, nme6, 119013327, nme3, nme4, nme7; adenylate/nucleoside-diphosphate kinase: ak9.
Ethanol <=> Acetaldehyde. Ethanol + NADP+ <=> Acetaldehyde + NADPH + H+ (R00746, EC 1.1.1.2). Catalysed by alcohol dehydrogenase (NADP+): akr1a1a, akr1a1b.
Ethanol <=> Acetaldehyde. Ethanol + NAD+ <=> Acetaldehyde + NADH + H+ (R00754, EC 1.1.1.1). Catalysed by S-(hydroxymethyl)glutathione dehydrogenase / alcohol dehydrogenase: 119007446, 119007447, 119034249, 119034250, 119034251.
D-Sorbitol <=> D-Fructose. D-Sorbitol + NAD+ <=> D-Fructose + NADH + H+ (R00875, EC 1.1.1.14). Catalysed by L-iditol 2-dehydrogenase: sord.
P1,P4-Bis(5'-uridyl) tetraphosphate <=> UTP. P1,P4-Bis(5'-uridyl) tetraphosphate + H2O <=> UTP + UMP (R00969, EC 3.6.1.17). Catalysed by bis(5'-nucleosidyl)-tetraphosphatase: nudt2.
Dolichyl phosphate D-mannose <=> GDP-mannose + Dolichyl phosphate. GDP-mannose + Dolichyl phosphate <=> GDP + Dolichyl phosphate D-mannose (R01009, EC 2.4.1.83). Catalysed by dolichol-phosphate mannosyltransferase: dpm1 (119022155); dolichol phosphate-mannose biosynthesis regulatory protein: dpm2; dolichol-phosphate mannosyltransferase subunit 3: dpm3 (119017422).
D-Ribose <=> D-Ribose 5-phosphate. ATP + D-Ribose <=> ADP + D-Ribose 5-phosphate (R01051, EC 2.7.1.15). Catalysed by ribokinase: rbks (119034425).
ADP-ribose <=> D-Ribose 5-phosphate. ADP-ribose + H2O <=> AMP + D-Ribose 5-phosphate (R01054, EC 3.6.1.13, 3.6.1.53). Catalysed by manganese-dependent ADP-ribose/CDP-alcohol diphosphatase: adprm (119009365); ADP-ribose diphosphatase / 8-oxo-dGDP phosphatase / ADP-D-ribose pyrophosphorylase: nudt5 (119032273); ADP-ribose diphosphatase: nudt9 (119014549).
Histamine <=> L-Histidine. L-Histidine <=> Histamine + CO2 (R01167, EC 4.1.1.22). Catalysed by histidine decarboxylase: hdc (119018684).
P1,P4-Bis(5'-guanosyl) tetraphosphate <=> GTP. P1,P4-Bis(5'-guanosyl) tetraphosphate + H2O <=> GTP + GMP (R01232, EC 3.6.1.17). Catalysed by bis(5'-nucleosidyl)-tetraphosphatase: nudt2.
2-Oxosuccinamate <=> Oxaloacetate. 2-Oxosuccinamate + H2O <=> Oxaloacetate + Ammonia (R00348, EC 3.5.1.3). Catalysed by omega-amidase: nit2.
Acyl-[acyl-carrier protein] <=> trans-2,3-Dehydroacyl-[acyl-carrier protein]. Acyl-[acyl-carrier protein] + NADP+ <=> trans-2,3-Dehydroacyl-[acyl-carrier protein] + NADPH + H+ (R01404, EC 1.3.1.-). Catalysed by fatty acid synthase, animal type: fasn; mitochondrial enoyl-[acyl-carrier protein] reductase / trans-2-enoyl-CoA reductase: mecr.
D-Xylose <=> D-Xylonolactone. D-Xylose + NADP+ <=> D-Xylonolactone + NADPH + H+ (R01430, EC 1.1.1.179). Catalysed by dihydrodiol dehydrogenase / D-xylose 1-dehydrogenase (NADP): 119017704, 119017706, 119018266, 119026305.
D-Xylose <=> Xylitol. Xylitol + NADP+ <=> D-Xylose + NADPH + H+ (R01431, EC 1.1.1.21). Catalysed by aldehyde reductase: akr1b1.2.
D-Xylose <=> D-Xylulose (R01432, EC 5.3.1.5). Catalysed by xylose isomerase: 119005983.
Cob(I)alamin <=> Cobamide coenzyme. ATP + Cob(I)alamin <=> Triphosphate + Cobamide coenzyme (R01492, EC 2.5.1.17). Catalysed by cob(I)alamin adenosyltransferase: mmab.
Deoxycytidine <=> dCMP. dCMP + H2O <=> Deoxycytidine + Orthophosphate (R01664, EC 3.1.3.5, 3.1.3.89). Catalysed by 5'-nucleotidase: 119004752, 119009308, 119013039, nt5c1aa, nt5c2b, 119023901, nt5c2l1, nt5c2a; 5'-deoxynucleotidase: hddc2; 5'-nucleotidase: nt5e, 119034433.
Deoxycytidine <=> dCMP. ATP + Deoxycytidine <=> ADP + dCMP (R01666, EC 2.7.1.74). Catalysed by deoxycitidine/deoxyadenosine/deoxyguanosine kinase: dck, 119031668.
Pyridoxal <=> 4-Pyridoxate. Pyridoxal + Oxygen + H2O <=> 4-Pyridoxate + Hydrogen peroxide (R01709, EC 1.2.3.1). Catalysed by aldehyde oxidase: aox6.
Pyridoxal <=> Pyridoxamine. Pyridoxamine + H2O + Oxygen <=> Pyridoxal + Ammonia + Hydrogen peroxide (R01710, EC 1.4.3.5). Catalysed by pyridoxamine 5'-phosphate oxidase: pnpo.
Pyridoxal <=> Pyridoxine. Pyridoxine + Oxygen <=> Pyridoxal + Hydrogen peroxide (R01711, EC 1.4.3.5). Catalysed by pyridoxamine 5'-phosphate oxidase: pnpo.
(R)-S-Lactoylglutathione <=> (R)-Lactate. (R)-S-Lactoylglutathione + H2O <=> Glutathione + (R)-Lactate (R01736, EC 3.1.2.6). Catalysed by hydroxyacylglutathione hydrolase: 119014088.
D-Sorbitol <=> alpha-D-Glucose. D-Sorbitol + NADP+ <=> alpha-D-Glucose + NADPH + H+ (R01787, EC 1.1.1.21). Catalysed by aldehyde reductase: akr1b1.2.
Sedoheptulose <=> Sedoheptulose 7-phosphate. ATP + Sedoheptulose <=> ADP + Sedoheptulose 7-phosphate (R01844, EC 2.7.1.14). Catalysed by sedoheptulokinase: shpk (119031695).
D-Glucosamine <=> D-Glucosamine 6-phosphate. ATP + D-Glucosamine <=> ADP + D-Glucosamine 6-phosphate (R01961, EC 2.7.1.1). Catalysed by hexokinase: hkdc1, 119018799, hk2, 119024612, 119031006.
Histamine <=> Imidazole-4-acetaldehyde. Histamine + Oxygen + H2O <=> Imidazole-4-acetaldehyde + Ammonia + Hydrogen peroxide (R02150, EC 1.4.3.22). Catalysed by diamine oxidase: aoc1.
Imidazole-4-acetaldehyde <=> Imidazole-4-acetate. Imidazole-4-acetaldehyde + NAD+ + H2O <=> Imidazole-4-acetate + NADH + H+ (R04065, EC 1.2.1.3). Catalysed by aldehyde dehydrogenase (NAD+): 119006796, 119011577, aldh16a1, 119030206, aldh3a2b; aldehyde dehydrogenase family 9 member A1: aldh9a1b, aldh9a1a.1; aldehyde dehydrogenase family 7 member A1: aldh7a1.
Histamine <=> N-Methylhistamine. S-Adenosyl-L-methionine + Histamine <=> S-Adenosyl-L-homocysteine + N-Methylhistamine (R02155, EC 2.1.1.8). Catalysed by histamine N-methyltransferase: hnmt (119026437).
N-Methylhistamine <=> Methylimidazole acetaldehyde. N-Methylhistamine + H2O + Oxygen <=> Methylimidazole acetaldehyde + Ammonia + Hydrogen peroxide (R04674, EC 1.4.3.22, 1.4.3.4). Catalysed by monoamine oxidase: maoa, si:ch211-127i16.2; diamine oxidase: aoc1.
Methylimidazole acetaldehyde <=> Methylimidazoleacetic acid. Methylimidazole acetaldehyde + NAD+ + H2O <=> Methylimidazoleacetic acid + NADH + H+ (R04996, EC 1.2.1.5). Catalysed by aldehyde dehydrogenase (NAD(P)+): aldh3b1, aldh3b4.
5alpha-Pregnane-3,20-dione <=> Progesterone. 5alpha-Pregnane-3,20-dione + NADP+ <=> Progesterone + NADPH + H+ (R02208, EC 1.3.1.22). Catalysed by 3-oxo-5-alpha-steroid 4-dehydrogenase 1: srd5a1; 3-oxo-5-alpha-steroid 4-dehydrogenase 2: 119024109, srd5a2b; 3-oxo-5-alpha-steroid 4-dehydrogenase 3 / polyprenol reductase: srd5a3.
Prostaglandin H2 <=> Prostaglandin G2. Prostaglandin H2 + Acceptor + H2O <=> Prostaglandin G2 + Reduced acceptor (R00073, EC 1.14.99.1). Catalysed by prostaglandin-endoperoxide synthase 1: ptgs1 (119020209), pdcl (119030255); prostaglandin-endoperoxide synthase 2: ptgs2b (119028658).
Prostaglandin G2 <=> Arachidonate. Arachidonate + 2 Oxygen <=> Prostaglandin G2 (R01590, EC 1.14.99.1). Catalysed by prostaglandin-endoperoxide synthase 1: ptgs1, pdcl; prostaglandin-endoperoxide synthase 2: ptgs2b.
Arachidonate <=> Phosphatidylcholine. Phosphatidylcholine + H2O <=> 1-Acyl-sn-glycero-3-phosphocholine + Arachidonate (R01317, EC 3.1.1.4). Catalysed by secretory phospholipase A2: zgc:92162, 119019311, 119020069, 119020132, pla2g12a, 119029570, pla2g3, 119030140, proca1, pla2g12b; phospholipase B1, membrane-associated: 119004800, plb1, 119012366, 119012543; cytosolic phospholipase A2: 119014505, 119014629, pla2g4ab; calcium-independent phospholipase A2: pla2g6; HRAS-like suppressor 3: 119004640, 119007465, 119007468, 119007469, 119008108, 119015280, 119015281.
Arachidonate <=> 12(S)-HPETE. Arachidonate + Oxygen <=> 12(S)-HPETE (R01596, EC 1.13.11.31). Catalysed by arachidonate 12-lipoxygenase: alox12 (119026959).
12(S)-HPETE <=> Hepoxilin A3 (R07039, EC 5.4.4.7). Catalysed by hydroperoxy icosatetraenoate dehydratase/isomerase: 119012490, 119012492, 119012534, 119012535.
12(S)-HPETE <=> Hepoxilin B3 (R07040, EC 5.4.4.7). Catalysed by hydroperoxy icosatetraenoate dehydratase/isomerase: 119012490, 119012492, 119012534, 119012535.
Arachidonate <=> 14,15-EET. Arachidonate + Oxygen + NADPH + H+ <=> 14,15-EET + NADP+ + H2O (R07048, EC 1.14.14.1). Catalysed by cytochrome P450 family 2 subfamily J: 119028085, 119028086, 119028087, 119028088, 119028090.
14,15-EET <=> 14,15-DHET. 14,15-EET + H2O <=> 14,15-DHET (R07108, EC 3.3.2.10). Catalysed by soluble epoxide hydrolase / lipid-phosphate phosphatase: 119015231, 119015235.
Arachidonate <=> 11,12-EET. Arachidonate + Oxygen + NADPH + H+ <=> 11,12-EET + NADP+ + H2O (R07050, EC 1.14.14.1). Catalysed by cytochrome P450 family 2 subfamily J: 119028085, 119028086, 119028087, 119028088, 119028090.
11,12-EET <=> 11,12-DHET. 11,12-EET + H2O <=> 11,12-DHET (R07109, EC 3.3.2.10). Catalysed by soluble epoxide hydrolase / lipid-phosphate phosphatase: 119015231, 119015235.
Arachidonate <=> 8,9-EET. Arachidonate + Oxygen + NADPH + H+ <=> 8,9-EET + NADP+ + H2O (R07051, EC 1.14.14.1). Catalysed by cytochrome P450 family 2 subfamily J: 119028085, 119028086, 119028087, 119028088, 119028090.
8,9-EET <=> 8,9-DHET. 8,9-EET + H2O <=> 8,9-DHET (R07110, EC 3.3.2.10). Catalysed by soluble epoxide hydrolase / lipid-phosphate phosphatase: 119015231, 119015235.
Arachidonate <=> 5,6-EET. Arachidonate + Oxygen + NADPH + H+ <=> 5,6-EET + NADP+ + H2O (R07052, EC 1.14.14.1). Catalysed by cytochrome P450 family 2 subfamily J: 119028085, 119028086, 119028087, 119028088, 119028090.
5,6-EET <=> 5,6-DHET. 5,6-EET + H2O <=> 5,6-DHET (R07111, EC 3.3.2.10). Catalysed by soluble epoxide hydrolase / lipid-phosphate phosphatase: 119015231, 119015235.
Arachidonate <=> 8(S)-HPETE. Arachidonate + Oxygen <=> 8(S)-HPETE (R07053, EC 1.13.11.-). Catalysed by arachidonate 15-lipoxygenase (second type) / 8-lipoxygenase (S-type): 119011326, 119011392, 119020453, 119020471, 119020488, 119020499, 119020523, zgc:152891 (119030911).
Prostaglandin H2 <=> Prostaglandin I2 (R02267, EC 5.3.99.4). Catalysed by prostacyclin synthase: 119020588, ptgis (119021399).
Prostaglandin D2 <=> Prostaglandin H2. Prostaglandin H2 <=> Prostaglandin D2 (R02266, EC 5.3.99.2). Catalysed by prostaglandin-H2 D-isomerase: ptgdsb.1 (119008668).
Thromboxane A2 <=> Prostaglandin H2. Prostaglandin H2 <=> Thromboxane A2 (R02268, EC 5.3.99.5). Catalysed by thromboxane-A synthase: tbxas1 (119023795).
Nicotinamide-beta-riboside <=> Nicotinamide. Nicotinamide-beta-riboside + Orthophosphate <=> Nicotinamide + alpha-D-Ribose 1-phosphate (R02294, EC 2.4.2.1). Catalysed by purine-nucleoside phosphorylase: pnp4b, 119011677, pnp4a, pnp6, pnp5a.
Nicotinamide-beta-riboside <=> Nicotinamide D-ribonucleotide. Nicotinamide D-ribonucleotide + H2O <=> Nicotinamide-beta-riboside + Orthophosphate (R02323, EC 3.1.3.5). Catalysed by 5'-nucleotidase: 119004752, 119009308, 119013039, nt5c1aa, nt5c2b, 119023901, nt5c2l1, nt5c2a; 5'-nucleotidase: nt5e, 119034433.
Nicotinamide D-ribonucleotide <=> NAD+. NAD+ + H2O <=> AMP + Nicotinamide D-ribonucleotide (R00103, EC 3.6.1.22, 3.6.1.9). Catalysed by ectonucleotide pyrophosphatase/phosphodiesterase family member 1/3: enpp1, 119016472; NAD+ diphosphatase: nudt13, nudt12.
Nicotinamide D-ribonucleotide <=> NAD+. ATP + Nicotinamide D-ribonucleotide <=> Diphosphate + NAD+ (R00137, EC 2.7.7.1, 2.7.7.18). Catalysed by nicotinamide mononucleotide adenylyltransferase: 119011202, nmnat2, nmnat1.
Nicotinamide D-ribonucleotide <=> Nicotinamide. Nicotinamide D-ribonucleotide + Diphosphate <=> Nicotinamide + 5-Phospho-alpha-D-ribose 1-diphosphate (R01271, EC 2.4.2.12). Catalysed by nicotinamide phosphoribosyltransferase: nampt2 (119021617), nampt1 (119032651).
Nicotinamide-beta-riboside <=> Nicotinamide D-ribonucleotide. ATP + Nicotinamide-beta-riboside <=> ADP + Nicotinamide D-ribonucleotide (R02324, EC 2.7.1.22). Catalysed by nicotinamide/nicotinate riboside kinase: 119010582, mibp2, nmrk1, mibp.
Bilirubin <=> Bilirubin beta-diglucuronide. 2 UDP-glucuronate + Bilirubin <=> 2 UDP + Bilirubin beta-diglucuronide (R02389, EC 2.4.1.17). Catalysed by glucuronosyltransferase: 119010305, 119011643, 119017620, 119017624, 119018062, 119018063, 119018064, 119018065, 119018071, 119019180, 119020093, 119020094, 119024971, 119025547, ugt5g1, 119030572, 119030661, 119030705.
Bilirubin <=> Biliverdin. Bilirubin + NAD+ <=> Biliverdin + NADH + H+ (R02391, EC 1.3.1.24). Catalysed by biliverdin reductase: blvra (119010937); biliverdin reductase / flavin reductase: blvrb (119033096).
Bilirubin <=> Biliverdin. Bilirubin + NADP+ <=> Biliverdin + NADPH + H+ (R02393, EC 1.3.1.24). Catalysed by biliverdin reductase: blvra; biliverdin reductase / flavin reductase: blvrb.
Cysteamine <=> Hypotaurine. Cysteamine + Oxygen <=> Hypotaurine (R02467, EC 1.13.11.19). Catalysed by cysteamine dioxygenase: adoa (119010434), 119034074.
Deoxycytidine <=> Deoxyuridine. Deoxycytidine + H2O <=> Deoxyuridine + Ammonia (R02485, EC 3.5.4.5). Catalysed by cytidine deaminase: 119009007, 119021204, zgc:103586.
Deoxyuridine <=> dUMP. ATP + Deoxyuridine <=> ADP + dUMP (R02099, EC 2.7.1.21). Catalysed by thymidine kinase: tk1, tk2.
Deoxyuridine <=> dUMP. dUMP + H2O <=> Deoxyuridine + Orthophosphate (R02102, EC 3.1.3.5, 3.1.3.89). Catalysed by 5'-nucleotidase: 119004752, 119009308, 119013039, nt5c1aa, nt5c2b, 119023901, nt5c2l1, nt5c2a; 5'-deoxynucleotidase: hddc2; 5'-nucleotidase: nt5e, 119034433.
Deoxyuridine <=> Uracil. Deoxyuridine + Orthophosphate <=> Uracil + 2-Deoxy-D-ribose 1-phosphate (R02484, EC 2.4.2.3, 2.4.2.4, 2.4.2.1). Catalysed by uridine phosphorylase: 119006159, 119006699, upp2; thymidine phosphorylase: 119032513; purine-nucleoside phosphorylase: pnp4b, 119011677, pnp4a, pnp6, pnp5a.
(R)-Lactaldehyde <=> Methylglyoxal. (R)-Lactaldehyde + NAD+ <=> Methylglyoxal + NADH + H+ (R02527, EC 1.1.1.79). Catalysed by glyoxylate/hydroxypyruvate reductase: grhpra, grhprb.
(R)-S-Lactoylglutathione <=> Methylglyoxal. (R)-S-Lactoylglutathione <=> Glutathione + Methylglyoxal (R02530, EC 4.4.1.5). Catalysed by lactoylglutathione lyase: 119013051, glo1 (119018777).
Prostaglandin F2alpha <=> Prostaglandin E2. Prostaglandin F2alpha + NADP+ <=> Prostaglandin E2 + NADPH + H+ (R02581, EC 1.1.1.184, 1.1.1.189). Catalysed by carbonyl reductase 1: cbr1.
Prostaglandin E2 <=> Prostaglandin H2. Prostaglandin H2 <=> Prostaglandin E2 (R02265, EC 5.3.99.3). Catalysed by microsomal prostaglandin-E synthase 2: ptgesl (119019773); microsomal prostaglandin-E synthase 1: ptges (119030624); cytosolic prostaglandin-E synthase: ptges3a (119022238), 119023354.
N-Trimethyl-2-aminoethylphosphonate <=> CMP-N-trimethyl-2-aminoethylphosphonate. CTP + N-Trimethyl-2-aminoethylphosphonate <=> Diphosphate + CMP-N-trimethyl-2-aminoethylphosphonate (R02590, EC 2.7.7.15). Catalysed by choline-phosphate cytidylyltransferase: pcyt1ba, pcyt1aa, pcyt1bb.
CMP-N-trimethyl-2-aminoethylphosphonate <=> Diacylglyceryl-N-trimethyl-2-aminoethylphosphonate. CMP-N-trimethyl-2-aminoethylphosphonate + 1,2-Diacyl-sn-glycerol <=> CMP + Diacylglyceryl-N-trimethyl-2-aminoethylphosphonate (R04922, EC 2.7.8.2). Catalysed by diacylglycerol cholinephosphotransferase: chpt1; choline/ethanolamine phosphotransferase: cept1b.
beta-D-Fructose 2,6-bisphosphate <=> beta-D-Fructose 6-phosphate. beta-D-Fructose 2,6-bisphosphate + H2O <=> beta-D-Fructose 6-phosphate + Orthophosphate (R02731, EC 3.1.3.46). Catalysed by 6-phosphofructo-2-kinase / fructose-2,6-biphosphatase 3: pfkfb3 (119032267); fructose-2,6-bisphosphatase: tigara (119024004), tigarb (119032877).
beta-D-Fructose 6-phosphate <=> alpha-D-Glucose 6-phosphate. alpha-D-Glucose 6-phosphate <=> beta-D-Fructose 6-phosphate (R02740, EC 5.3.1.9). Catalysed by glucose-6-phosphate isomerase: gpib, gpia.

Name of this pathway: Metabolic pathways - Acanthopagrus latus (yellowfin seabream)
KEGG pathway alat01100
